KBase model GCF_000178875.2: Valine, leucine and isoleucine biosynthesis
Organism: Shewanella baltica OS678
9 reactions and 7 genes.
The model file names no subsystems; reactions are grouped by the subsystem or pathway that their identifiers have in BiGG, VMH, KEGG or MetaCyc, so a group may be only a fragment of its pathway.

1. acetyl-CoA:3-methyl-2-oxobutanoate C-acetyltransferase (thioester-hydrolysing, carboxymethyl-forming), EC 2.3.3.13, 4.1.3.12
   H2O + Acetyl-CoA + 3-Methyl-2-oxobutanoate -> CoA + H+ + 2-Isopropylmalate  (cytosol)
   Genes: leuA [SBAL678_RS25400]

2. 2-Isopropylmalate hydro-lyase, EC 4.2.1.33
   2-Isopropylmalate <-> H2O + 2-Isopropylmaleate  (cytosol)
   Genes: leuD [SBAL678_RS25415] or leuC [SBAL678_RS25410] or (leuD [SBAL678_RS25415] and leuC [SBAL678_RS25410])

3. 3-Isopropylmalate hydro-lyase, EC 4.2.1.33
   3-Isopropylmalate <-> H2O + 2-Isopropylmaleate  (cytosol)
   Genes: leuD [SBAL678_RS25415] or leuC [SBAL678_RS25410] or (leuD [SBAL678_RS25415] and leuC [SBAL678_RS25410])

4. (S)-2-Aceto-2-hydroxybutanoate:NADP+ oxidoreductase (isomerizing), EC 1.1.1.86, 5.4.99.3
   2-Aceto-2-hydroxybutanoate <-> (R)-3-Hydroxy-3-methyl-2-oxopentanoate  (cytosol)
   Genes: ilvC [SBAL678_RS44320]

5. (R)-2,3-Dihydroxy-3-methylpentanoate:NADP+ oxidoreductase (isomerizing), EC 1.1.1.86
   NADP + 2,3-Dihydroxy-3-methylvalerate <-> NADPH + H+ + (R)-3-Hydroxy-3-methyl-2-oxopentanoate  (cytosol)
   Genes: ilvC [SBAL678_RS44320]

6. 3-Isopropylmalate:NAD+ oxidoreductase, EC 1.1.1.85
   NAD + 3-Isopropylmalate <-> NADH + H+ + 2-isopropyl-3-oxosuccinate  (cytosol)
   Genes: leuB [SBAL678_RS25405]

7. L-Isoleucine:NAD+ oxidoreductase(deaminating), EC 1.4.1.9
   H2O + NAD + L-Isoleucine <-> NADH + NH3 + H+ + 3MOP  (cytosol)
   Genes: SBAL678_RS36345

8. (R)-2,3-Dihydroxy-3-methylpentanoate hydro-lyase, EC 4.2.1.9
   2,3-Dihydroxy-3-methylvalerate -> H2O + 3MOP  (cytosol)
   Genes: ilvD [SBAL678_RS44300]

9. (R)-2,3-Dihydroxy-3-methylbutanoate:NADP+ oxidoreductase (isomerizing), EC 1.1.1.86
   NADP + 2,3-Dihydroxy-isovalerate <-> NADPH + H+ + 2-Oxo-3-hydroxyisovalerate  (cytosol)
   Genes: ilvC [SBAL678_RS44320]